L-arginine degradation VI (arginase 2 pathway) in Dyadobacter sp. SG02
Subsystem of Dyadobacter_sp_SG02 (AuReMe/HoloInteract), a genome-scale metabolic model of Dyadobacter sp. SG02. It holds 3 reactions and 2 genes.

1. Ornithine--oxo-glutarate aminotransferase (ORNITHINE-GLU-AMINOTRANSFERASE-RXN)
   L-ornithine + 2-oxoglutarate <=> L-glutamate + L-glutamate-5-semialdehyde  (cytosol)
   Genes: BMW93_RS23105

2. L-glutamate 5-semialdehyde dehydratase (spontaneous) (SPONTPRO-RXN)
   H+ + H2O + (S)-1-pyrroline-5-carboxylate <=> L-glutamate-5-semialdehyde  (cytosol)

3. pyrroline-5-carboxylate reductase (PYRROLINECARBREDUCT-RXN)
   (S)-1-pyrroline-5-carboxylate + NAD(P)H + 2 H+ => L-proline + NAD(P)+  (cytosol)
   Genes: BMW93_RS23570